# Carbapenem biosynthesis - Geobacter sp. 60473
KEGG pathway gec00332
Organism: Geobacter sp. 60473 (Prokaryotes > Bacteria > Thermodesulfobacteriota > Geobacter)
Projected from a reference pathway through KEGG orthologs, so not all of it need apply to this organism.
Only part of this genome's gene assignments is listed here.
Class: Metabolism > Biosynthesis of other secondary metabolites

[Reactions]
L-Glutamate => L-Glutamyl 5-phosphate. ATP + L-Glutamate <=> ADP + L-Glutamyl 5-phosphate (R00239, EC 2.7.2.11). Catalysed by glutamate 5-kinase: proB (GEO60473_26290).
